A KEGG organism pathway
Organism: Novosphingobium sp. P6W (Prokaryotes > Bacteria > Alphaproteobacteria > Novosphingobium)
Projected from a reference pathway through KEGG orthologs, so not all of it need apply to this organism.
Only part of this genome's gene assignments is listed here.

Reactions:
* Acetyl phosphate <=> Acetate. ATP + Acetate <=> ADP + Acetyl phosphate (R00315, EC 2.7.2.1). Catalysed by acetate kinase: TQ38_012460.
* L-Glutamate => 2-Oxoglutarate. L-Glutamate + NAD+ + H2O <=> 2-Oxoglutarate + Ammonia + NADH + H+ (R00243, EC 1.4.1.2). Catalysed by glutamate dehydrogenase: TQ38_014190.
* Taurine => 5-L-Glutamyl-taurine. (5-L-Glutamyl)-peptide + Taurine <=> Peptide + 5-L-Glutamyl-taurine (R01687, EC 2.3.2.2). Catalysed by gamma-glutamyltranspeptidase / glutathione hydrolase: ggt (TQ38_001020).

This pathway is Taurine and hypotaurine metabolism - Novosphingobium sp. P6W.
KEGG pathway nov00430
Class: Metabolism > Metabolism of other amino acids
